A KEGG organism pathway
Organism: Vibrio sp. BS-M-Sm-2
Genes are placed on KEGG's reference pathway by orthology. The organism may not use every step.
Only part of this genome's gene assignments is listed here.

Reactions
* Propenoyl-CoA <=> 3-Hydroxypropionyl-CoA. 3-Hydroxypropionyl-CoA <=> Propenoyl-CoA + H2O (R03045, EC 4.2.1.17). Catalysed by 3-hydroxyacyl-CoA dehydrogenase / enoyl-CoA hydratase / 3-hydroxybutyryl-CoA epimerase: fadJ (ACJ3Y0_04080).
* (Z)-But-2-ene-1,2,3-tricarboxylate <=> (2S,3R)-3-Hydroxybutane-1,2,3-tricarboxylate. (2S,3R)-3-Hydroxybutane-1,2,3-tricarboxylate <=> (Z)-But-2-ene-1,2,3-tricarboxylate + H2O (R04425, EC 4.2.1.99). Catalysed by aconitate hydratase 2 / 2-methylisocitrate dehydratase: acnB (ACJ3Y0_11540).
* (2S,3R)-3-Hydroxybutane-1,2,3-tricarboxylate <=> Succinate. (2S,3R)-3-Hydroxybutane-1,2,3-tricarboxylate <=> Pyruvate + Succinate (R00409, EC 4.1.3.30). Catalysed by methylisocitrate lyase: prpB (ACJ3Y0_15975).
* Propanoyl-CoA <=> Propionyladenylate. Propionyladenylate + CoA <=> AMP + Propanoyl-CoA (R00926, EC 6.2.1.1). Catalysed by acetyl-CoA synthetase: acs (ACJ3Y0_09705), acs (ACJ3Y0_20950).
* Propionyladenylate <=> Propanoate. ATP + Propanoate <=> Diphosphate + Propionyladenylate (R01354, EC 6.2.1.1). Catalysed by acetyl-CoA synthetase: acs.
* Propanoyl phosphate <=> Propanoyl-CoA. Propanoyl-CoA + Orthophosphate <=> Propanoyl phosphate + CoA (R00921, EC 2.3.1.8). Catalysed by phosphate acetyltransferase: pta (ACJ3Y0_13770).
* 2-Oxobutanoate <=> Propanoyl-CoA. 2-Oxobutanoate + CoA <=> Propanoyl-CoA + Formate (R06987, EC 2.3.1.54). Catalysed by formate C-acetyltransferase: pflB (ACJ3Y0_14055).
* Acetyl-CoA => Malonyl-CoA. ATP + Acetyl-CoA + HCO3- <=> ADP + Orthophosphate + Malonyl-CoA (R00742, EC 6.4.1.2). Catalysed by acetyl-CoA carboxylase, biotin carboxylase subunit: accC (ACJ3Y0_09690); acetyl-CoA carboxylase carboxyl transferase subunit beta: accD (ACJ3Y0_13275).
* Succinate <=> Succinyl-CoA. ATP + Succinate + CoA <=> ADP + Orthophosphate + Succinyl-CoA (R00405, EC 6.2.1.5). Catalysed by succinyl-CoA synthetase alpha subunit: sucD (ACJ3Y0_13055); succinyl-CoA synthetase beta subunit: sucC (ACJ3Y0_13050).

This pathway is Propanoate metabolism - Vibrio sp. BS-M-Sm-2.
KEGG pathway vibr00640
Class: Metabolism > Carbohydrate metabolism
